One subsystem of AGORA2 Staphylococcus aureus M0602, a genome-scale metabolic model of Staphylococcus aureus M0602, version 2.01: 24 reactions and 25 genes.

1. 5-deoxyadenosine nuclosidase
   5-Deoxyadenosine + H2O => 5-deoxyribose + Adenine  (cytosol)

2. acetylornithine transaminase, EC 2.6.1.11
   N(2)-acetyl-L-ornithine + 2-Oxoglutarate <=> 2-acetamido-5-oxopentanoate + L-glutamate  (cytosol)
   Genes: 1158689.3.2437_7.peg
   MetaNetX MNXR30610

3. ornithine transacetylase, EC 2.3.1.35
   N(2)-acetyl-L-ornithine + L-glutamate <=> N-acetyl-L-glutamate(2-) + Ornithine  (cytosol)
   Genes: 1158689.3.1584_17.peg
   MetaNetX MNXR32051

4. acetylglutamate kinase, EC 2.7.2.8
   N-acetyl-L-glutamate(2-) + ATP => N-acetyl-L-gamma-glutamyl phosphate(3-) + ADP  (cytosol)
   Genes: 1158689.3.2436_19_1.peg
   MetaNetX MNXR382

5. ornithine transaminase, EC 2.6.1.13
   2-Oxoglutarate + Ornithine => L-Glutamate 5-semialdehyde + L-glutamate  (cytosol)
   Genes: U31_RS16315
   MetaNetX MNXR32050

6. Adenosylmethionine Decarboxylase, EC 4.1.1.50
   S-Adenosyl-L-methionine + H+ => S-Adenosylmethioninamine + CO2  (cytosol)
   Rhea 15984; KEGG R00178; MetaNetX MNXR95455

7. allophanate hydrolase, EC 3.5.1.54
   Allophanate + H2O + 3 H+ => 2 CO2 + 2 Ammonium  (cytosol)
   Genes: (U31_RS09985 or U31_RS05220) and (U31_RS09990 or U31_RS05215)
   MetaNetX MNXR81667

8. amidase, EC 3.5.1.4
   4-Guanidinobutanamide + H2O => 4-Guanidinobutanoate + Ammonium  (cytosol)
   Genes: U31_RS12105
   MetaNetX MNXR81677

9. amidase, EC 3.5.1.4
   H2O + 2-Phenylacetamide => Ammonium + phenylacetate  (cytosol)
   Genes: U31_RS12105
   MetaNetX MNXR81678

10. amidase, EC 3.5.1.4
   Acetamide + H2O => Acetate + Ammonium  (cytosol)
   Genes: U31_RS12105
   MetaNetX MNXR81680

11. amidase, EC 3.5.1.4
   Acrylamide + H2O => acrylate + Ammonium  (cytosol)
   Genes: U31_RS12105
   MetaNetX MNXR81681

12. Arginine deiminase, EC 3.5.3.6
   L-arginine + H2O => L-citrulline + Ammonium  (cytosol)
   Genes: U31_RS15065
   MetaNetX MNXR81722

13. arginine decarboxylase, EC 4.1.1.19
   L-arginine + H+ => agmatinium(2+) + CO2  (cytosol)
   Genes: U31_RS17630
   MetaNetX MNXR778

14. agmatinase, EC 3.5.3.11
   agmatinium(2+) + H2O => Putrescine + Urea  (cytosol)
   MetaNetX MNXR558

15. urease, EC 3.5.1.5
   H2O + 2 H+ + Urea => CO2 + 2 Ammonium  (cytosol)
   Genes: (U31_RS13355 and U31_RS13365 and U31_RS13360) or (U31_RS13370 and U31_RS13380 and U31_RS13375 and U31_RS13385)
   MetaNetX MNXR84402

16. Carbamate kinase, EC 2.7.2.2
   ATP + CO2 + Ammonium <=> ADP + Carbamoyl phosphate + 2 H+  (cytosol)
   Genes: U31_RS07210 or U31_RS15050
   MetaNetX MNXR81878

17. L-Erythro-4-Hydroxyglutamate:2-Oxoglutarate Aminotransferase, EC 2.6.1.1
   2-Oxoglutarate + erythro-4-hydroxy-L-glutamate(1-) => 4-hydroxy-2-oxoglutarate(2-) + L-glutamate  (cytosol)
   Genes: U31_RS11760
   MetaNetX MNXR33771

18. methylthioadenosine nucleosidase, EC 3.2.2.16
   5-Methylthioadenosine + H2O => 5-Methylthio-D-ribose + Adenine  (cytosol)
   Genes: U31_RS09935 and U31_RS09935
   MetaNetX MNXR3638

19. Nitric Oxide Synthase (Intermediate Forming), EC 1.14.13.39
   L-arginine + H+ + NADPH + O2 => H2O + NADP+ + N-(omega)-Hydroxyarginine  (cytosol)
   Genes: U31_RS11655
   MetaNetX MNXR102006

20. N-(omega)-Hydroxyarginine,NADPH:oxygen oxidoreductase (nitric-oxide-forming), EC 1.14.13.165
   NADPH + 2 N-(omega)-Hydroxyarginine + 2 O2 => 2 L-citrulline + 2 H2O + H+ + NADP+ + 2 Nitric oxide  (cytosol)
   Genes: U31_RS11655
   MetaNetX MNXR79457

21. L-ProlineNADP+ 5-oxidoreductase, EC 1.5.1.2
   NADP+ + L-proline <=> 1-Pyrroline-5-carboxylate + 2 H+ + NADPH  (cytosol)
   Genes: U31_RS09470
   MetaNetX MNXR7299

22. L-ProlineNAD+ 5-Oxidoreductase, EC 1.5.1.2, 1.5.99.8
   NAD+ + L-proline => 1-Pyrroline-5-carboxylate + 2 H+ + NADH  (cytosol)
   Genes: U31_RS09470
   Rhea 14108; KEGG R01248; MetaNetX MNXR102303

23. Proline Dehydrogenase, EC 1.5.-.-, 1.5.99.8
   FAD + L-proline => 1-Pyrroline-5-carboxylate + FADH2 + H+  (cytosol)
   Genes: U31_RS10735
   KEGG R10507; MetaNetX MNXR103187

24. Proline dehydrogenase (trans-4-Hydroxy-L-proline), EC 1.5.99.8
   trans-4-hydroxy-L-proline + FAD <=> L-1-Pyrroline-3-hydroxy-5-carboxylate + FADH2 + H+  (cytosol)
   Genes: U31_RS10735
   MetaNetX MNXR85051

Subsystem: Arginine and proline metabolism